One subsystem of PV4_base (Unsaif/metabolic_modelling_advancements), a genome-scale metabolic model of an organism or community that the file does not name: 12 reactions and 14 genes.
The model file names no subsystems; reactions are grouped by the subsystem or pathway that their identifiers have in BiGG, VMH, KEGG or MetaCyc, so a group may be only a fragment of its pathway.

- Acetate + ATP <=> Acetyl phosphate + ADP in the cytosol. Acetate kinase (EC 2.7.2.15), encoded by WP_011866190.1.
- Acetyl-CoA + Phosphate <=> Acetyl phosphate + Coenzyme A in the cytosol. Phosphotransacetylase (EC 2.3.1.8), encoded by WP_011866191.1.
- Acetate + ATP + Coenzyme A => Acetyl-CoA + AMP + Diphosphate in the cytosol. Acetyl-CoA synthetase (EC 6.2.1.1), encoded by WP_011865332.1 or WP_011867309.1.
- Acetaldehyde + Coenzyme A + Nicotinamide adenine dinucleotide <=> Acetyl-CoA + H+ + Nicotinamide adenine dinucleotide - reduced in the cytosol. Acetaldehyde dehydrogenase (acetylating) (EC 1.2.1.10), encoded by WP_011865708.1.
- Acetyl-CoA + 2 H+ + 2 Nicotinamide adenine dinucleotide - reduced => Coenzyme A + Ethanol + 2 Nicotinamide adenine dinucleotide in the cytosol. Acetaldehyde dehydrogenase, encoded by WP_011865708.1.
- Ethanol + Nicotinamide adenine dinucleotide <=> Acetaldehyde + H+ + Nicotinamide adenine dinucleotide - reduced in the cytosol. Alcohol dehydrogenase (ethanol) (EC 1.1.1.71), encoded by WP_011865339.1 or WP_011865655.1 or WP_011865708.1 or WP_011867366.1.
- Acetaldehyde + H+ + Nicotinamide adenine dinucleotide - reduced => Ethanol + Nicotinamide adenine dinucleotide in the cytosol. Alcohol dehydrogenase  reverse rxn  acetaldehyde   ethanol (EC 1.1.1.71), encoded by WP_011865655.1 or WP_011867366.1.
- Acetol + H+ + Nicotinamide adenine dinucleotide phosphate - reduced => (S)-Propane-1,2-diol + Nicotinamide adenine dinucleotide phosphate in the cytosol. Aldose reductase (acetol), no gene assigned.
- D-Lactate + Nicotinamide adenine dinucleotide <=> H+ + Nicotinamide adenine dinucleotide - reduced + Pyruvate in the cytosol. D-lactate dehydrogenase (EC 1.1.1.28), encoded by WP_011864593.1.
- Coenzyme A + Pyruvate => Acetyl-CoA + Formate in the cytosol. Pyruvate formate lyase (EC 2.3.1.54), encoded by WP_011866187.1 or (WP_011866187.1 and WP_011866188.1).
- ATP [cytosol] + H2O [cytosol] + Sodium [cytosol] => ADP [cytosol] + H+ [cytosol] + Phosphate [cytosol] + Sodium [extracellular space]. Sodium transport out via ABC system (EC 3.6.3.15, 3.6.3.7), encoded by WP_011867575.1 and WP_011867576.1.
- H+ + Oxaloacetate => CO2 + Pyruvate in the cytosol. Oxaloacetate decarboxylase (EC 4.1.1.3), encoded by WP_011865843.1.

Subsystem: Pyruvate metabolism